A KEGG organism pathway
Organism: Endozoicomonas sp. SCSIO W0465 (Prokaryotes > Bacteria > other Gammaproteobacteria > Endozoicomonas) (part 5 of 7)
Projected from a reference pathway through KEGG orthologs, so not all of it need apply to this organism.

[Reaction sequence 83 (genes listed for only part of it)]
(1) GDP-mannose <=> GDP-4-dehydro-6-deoxy-D-mannose. Reaction R00888. No gene is listed for this step.
(2) GDP-4-dehydro-6-deoxy-D-mannose <=> GDP-6-deoxy-D-mannose. GDP-6-deoxy-D-mannose + NAD+ <=> GDP-4-dehydro-6-deoxy-D-mannose + NADH + H+ (R03397, EC 1.1.1.281). Catalysed by GDP-4-dehydro-6-deoxy-D-mannose reductase: MJO57_17180. Alternatively: GDP-6-deoxy-D-mannose + NADP+ <=> GDP-4-dehydro-6-deoxy-D-mannose + NADPH + H+ (R03399, EC 1.1.1.281). Catalysed by GDP-4-dehydro-6-deoxy-D-mannose reductase: MJO57_17180.

[Further reactions]
3-Hydroxypropionyl-CoA <=> Propenoyl-CoA. 3-Hydroxypropionyl-CoA <=> Propenoyl-CoA + H2O (R03045, EC 4.2.1.17). Catalysed by 3-hydroxyacyl-CoA dehydrogenase / enoyl-CoA hydratase / 3-hydroxybutyryl-CoA epimerase / enoyl-CoA isomerase: fadB.
Propenoyl-CoA <=> Propanoyl-CoA. Propanoyl-CoA + NADP+ <=> Propenoyl-CoA + NADPH + H+ (R00919, EC 1.3.1.-). Catalysed by acrylyl-CoA reductase (NADPH): MJO57_15130.
2-Hydroxymuconate <=> gamma-Oxalocrotonate (R03966, EC 5.3.2.6). Catalysed by 4-oxalocrotonate tautomerase: MJO57_09510.
4-Hydroxy-2-oxopentanoate <=> Pyruvate + Acetaldehyde. Acetaldehyde + Pyruvate <=> 4-Hydroxy-2-oxopentanoate (R00750, EC 4.1.3.39). Catalysed by 4-hydroxy-2-oxovalerate/4-hydroxy-2-oxohexanoate aldolase: dmpG (MJO57_21390).
Acetaldehyde <=> Acetyl-CoA. Acetaldehyde + CoA + NAD+ <=> Acetyl-CoA + NADH + H+ (R00228, EC 1.2.1.10). Catalysed by acetaldehyde dehydrogenase / alcohol dehydrogenase: adhE (MJO57_26810).
2-Hydroxy-5-methyl-cis,cis-muconate <=> 2-Oxo-5-methyl-cis-muconate (R05389, EC 5.3.2.6). Catalysed by 4-oxalocrotonate tautomerase: MJO57_09510.
4-Hydroxy-2-oxohexanoic acid <=> Pyruvate + Propanal. Propanal + Pyruvate <=> 4-Hydroxy-2-oxohexanoic acid (R05298, EC 4.1.3.43). Catalysed by 4-hydroxy-2-oxovalerate/4-hydroxy-2-oxohexanoate aldolase: dmpG.
3-Oxo-OPC8-CoA <=> OPC6-CoA. OPC6-CoA + Acetyl-CoA <=> CoA + 3-Oxo-OPC8-CoA (R07891, EC 2.3.1.16). Catalysed by acetyl-CoA acyltransferase: MJO57_21355, fadA.
3-Oxo-OPC6-CoA <=> OPC4-CoA. OPC4-CoA + Acetyl-CoA <=> CoA + 3-Oxo-OPC6-CoA (R07895, EC 2.3.1.16). Catalysed by acetyl-CoA acyltransferase: MJO57_21355, fadA.
3-Oxo-OPC4-CoA <=> (+)-7-Isojasmonic acid CoA. (+)-7-Isojasmonic acid CoA + Acetyl-CoA <=> CoA + 3-Oxo-OPC4-CoA (R07899, EC 2.3.1.16). Catalysed by acetyl-CoA acyltransferase: MJO57_21355, fadA.
Acetoacetyl-CoA <=> (R)-3-Hydroxybutanoyl-CoA. (R)-3-Hydroxybutanoyl-CoA + NADP+ <=> Acetoacetyl-CoA + NADPH + H+ (R01977, EC 1.1.1.36). Catalysed by acetoacetyl-CoA reductase: MJO57_07805.
(R)-3-Hydroxybutanoyl-CoA <=> Crotonoyl-CoA. (R)-3-Hydroxybutanoyl-CoA <=> Crotonoyl-CoA + H2O (R03027, EC 4.2.1.55). Catalysed by 3-hydroxybutyryl-CoA dehydratase: MJO57_21160.
2-Oxoglutarate <=> L-Glutamate. L-Glutamate + NADP+ + H2O <=> 2-Oxoglutarate + Ammonia + NADPH + H+ (R00248, EC 1.4.1.13). Catalysed by glutamate synthase (NADPH) large chain: gltB (MJO57_24960); glutamate synthase (NADPH) small chain: MJO57_24955.
D-Erythrose 4-phosphate + Glycerone phosphate <=> Sedoheptulose 1,7-bisphosphate. Sedoheptulose 1,7-bisphosphate <=> Glycerone phosphate + D-Erythrose 4-phosphate (R01829, EC 4.1.2.13). Catalysed by fructose-bisphosphate aldolase, class II: fbaA.
5'-Methylthioadenosine <=> 5-Methylthio-D-ribose. 5'-Methylthioadenosine + H2O <=> Adenine + 5-Methylthio-D-ribose (R01401, EC 3.2.2.9). Catalysed by adenosylhomocysteine nucleosidase: MJO57_10560, MJO57_19530.
5'-Methylthioadenosine <=> S-Methyl-5-thio-D-ribose 1-phosphate. 5'-Methylthioadenosine + Orthophosphate <=> Adenine + S-Methyl-5-thio-D-ribose 1-phosphate (R01402, EC 2.4.2.28). Catalysed by 5'-methylthioadenosine phosphorylase: mtnP (MJO57_15295); purine-nucleoside/S-methyl-5'-thioadenosine phosphorylase / adenosine deaminase: pgeF.
Uroporphyrinogen III <=> Precorrin 2. 2 S-Adenosyl-L-methionine + Uroporphyrinogen III <=> 2 S-Adenosyl-L-homocysteine + Precorrin 2 (R03194, EC 2.1.1.107). Catalysed by uroporphyrin-III C-methyltransferase: MJO57_31765.
trans-Anhydromevalonate 5-phosphate <=> Isopentenyl phosphate. trans-Anhydromevalonate 5-phosphate <=> Isopentenyl phosphate + CO2 (R12895, EC 4.1.1.126). Catalysed by flavin prenyltransferase: MJO57_04895.
5-Oxopentanoate <=> Glutarate. 5-Oxopentanoate + NAD+ + H2O <=> Glutarate + NADH + H+ (R02401, EC 1.2.1.20). Catalysed by succinate-semialdehyde dehydrogenase / glutarate-semialdehyde dehydrogenase: MJO57_10555, MJO57_19525.
Glutarate + 2-Oxoglutarate <=> (S)-2-Hydroxyglutarate + Succinate. Glutarate + 2-Oxoglutarate + Oxygen <=> (S)-2-Hydroxyglutarate + Succinate + CO2 (R12216, EC 1.14.11.64). Catalysed by glutarate dioxygenase: csiD (MJO57_10535).
(R)-2-Hydroxyglutarate <=> 2-Oxoglutarate (R13036, EC 1.1.-.-). Catalysed by (R)-2-hydroxyglutarate dehydrogenase: MJO57_09145.
alpha-D-Glucose 6-phosphate <=> beta-D-Glucose 6-phosphate (R02739, EC 5.1.3.15, 5.3.1.9). Catalysed by glucose-6-phosphate 1-epimerase: MJO57_21920; glucose-6-phosphate isomerase: pgi.
2-Phosphoglycolate <=> Glycolate. 2-Phosphoglycolate + H2O <=> Glycolate + Orthophosphate (R01334, EC 3.1.3.18). Catalysed by phosphoglycolate phosphatase: MJO57_26575.
Glyoxylate + L-Glutamate <=> 2-Oxoglutarate + Glycine. Glycine + 2-Oxoglutarate <=> Glyoxylate + L-Glutamate (R00372, EC 2.6.1.44). Catalysed by alanine-glyoxylate transaminase / serine-glyoxylate transaminase / serine-pyruvate transaminase: MJO57_21155.
Glyoxylate <=> Glycine. L-Alanine + Glyoxylate <=> Pyruvate + Glycine (R00369, EC 2.6.1.44). Catalysed by alanine-glyoxylate transaminase / serine-glyoxylate transaminase / serine-pyruvate transaminase: MJO57_21155.
Uridine <=> alpha-D-Ribose 1-phosphate. Uridine + Orthophosphate <=> Uracil + alpha-D-Ribose 1-phosphate (R01876, EC 2.4.2.3). Catalysed by uridine phosphorylase: udp (MJO57_21820).
UDP-glucose <=> UDP-glucuronate. UDP-glucose + H2O + 2 NAD+ <=> UDP-glucuronate + 2 NADH + 2 H+ (R00286, EC 1.1.1.22). Catalysed by UDPglucose 6-dehydrogenase: MJO57_04550, MJO57_24355, MJO57_30680.
Cob(II)yrinate a,c diamide <=> Adenosyl cobyrinate a,c diamide. 2 ATP + 2 Cob(II)yrinate a,c diamide + [Reduced NADPH---hemoprotein reductase] <=> 2 Triphosphate + 2 Adenosyl cobyrinate a,c diamide + [Oxidized NADPH---hemoprotein reductase] (R12184, EC 2.5.1.17). Catalysed by cob(I)alamin adenosyltransferase: MJO57_25275.
Adenosyl cobyrinate a,c diamide <=> Adenosyl cobyrinate hexaamide. Adenosyl cobyrinate a,c diamide + 4 L-Glutamine + 4 ATP + 4 H2O <=> Adenosyl cobyrinate hexaamide + 4 L-Glutamate + 4 Orthophosphate + 4 ADP (R05225, EC 6.3.5.10). Catalysed by adenosylcobyric acid synthase: MJO57_10675.
5-Carboxy-2-pentenoyl-CoA <=> (3S)-3-Hydroxyadipyl-CoA. 5-Carboxy-2-pentenoyl-CoA + H2O <=> (3S)-3-Hydroxyadipyl-CoA (R06942, EC 4.2.1.17). Catalysed by 3-hydroxyacyl-CoA dehydrogenase / enoyl-CoA hydratase / 3-hydroxybutyryl-CoA epimerase / enoyl-CoA isomerase: fadB.
(3S)-3-Hydroxyadipyl-CoA <=> 3-Oxoadipyl-CoA. (3S)-3-Hydroxyadipyl-CoA + NAD+ <=> 3-Oxoadipyl-CoA + NADH + H+ (R06941, EC 1.1.1.35). Catalysed by 3-hydroxyacyl-CoA dehydrogenase / enoyl-CoA hydratase / 3-hydroxybutyryl-CoA epimerase / enoyl-CoA isomerase: fadB.
3-Oxoadipyl-CoA <=> Succinyl-CoA. Succinyl-CoA + Acetyl-CoA <=> CoA + 3-Oxoadipyl-CoA (R00829, EC 2.3.1.16). Catalysed by acetyl-CoA acyltransferase: MJO57_21355, fadA.
Coproporphyrin III <=> Fe-coproporphyrin III. Fe-coproporphyrin III + 2 H+ <=> Coproporphyrin III + Fe2+ (R11329, EC 4.99.1.9). Catalysed by protoporphyrin/coproporphyrin ferrochelatase: hemH.
Oxaloacetate <=> L-Aspartate. L-Aspartate + 2-Oxoglutarate <=> Oxaloacetate + L-Glutamate (R00355, EC 2.6.1.1). Catalysed by aspartate aminotransferase: MJO57_08320, MJO57_13665.
Pyruvate <=> L-Alanine. L-Alanine + 2-Oxoglutarate <=> Pyruvate + L-Glutamate (R00258, EC 2.6.1.2). Catalysed by alanine-synthesizing transaminase: MJO57_26965.
Anthraniloyl-CoA <=> 2-Methylquinolin-4-ol. Anthraniloyl-CoA + 2 Malonyl-CoA <=> 2-Methylquinolin-4-ol + 3 CO2 + 3 CoA (R12049, EC 2.3.1.-). Catalysed by acyl carrier protein: acpP (MJO57_19735), MJO57_31725.
Indoleglycerol phosphate <=> Indole. Indoleglycerol phosphate <=> Indole + D-Glyceraldehyde 3-phosphate (R02340, EC 4.2.1.20). Catalysed by tryptophan synthase alpha chain: trpA; tryptophan synthase beta chain: trpB.
Acetate <=> Acetyl-CoA. ATP + Acetate + CoA <=> AMP + Diphosphate + Acetyl-CoA (R00235, EC 6.2.1.1). Catalysed by acetyl-CoA synthetase: acs (MJO57_13280).
2-Dehydro-3-deoxy-D-galactonate <=> 2-Dehydro-3-deoxy-6-phospho-D-galactonate. ATP + 2-Dehydro-3-deoxy-D-galactonate <=> ADP + 2-Dehydro-3-deoxy-6-phospho-D-galactonate (R03387, EC 2.7.1.58). Catalysed by 2-dehydro-3-deoxygalactonokinase: MJO57_17875.
Thiamin monophosphate <=> Thiamine. Thiamin monophosphate + H2O <=> Thiamine + Orthophosphate (R02135, EC 3.1.3.100). Catalysed by ribosome biogenesis GTPase / thiamine phosphate phosphatase: rsgA (MJO57_31590).
UDP-N-acetyl-alpha-D-glucosamine <=> UDP-2-acetamido-2,6-dideoxy-beta-L-arabino-hexos-4-ulose. UDP-N-acetyl-alpha-D-glucosamine <=> UDP-2-acetamido-2,6-dideoxy-beta-L-arabino-hexos-4-ulose + H2O (R09697, EC 4.2.1.115). Catalysed by UDP-N-acetylglucosamine 4,6-dehydratase: pseB (MJO57_15320).
Starch <=> Maltodextrin. Starch + n H2O <=> (n+1) Maltodextrin (R11261, EC 3.2.1.68). Catalysed by isoamylase: glgX (MJO57_03615), glgX (MJO57_10165).
L-Threonine <=> 2-Oxobutanoate. L-Threonine <=> 2-Oxobutanoate + Ammonia (R00996, EC 4.3.1.19). Catalysed by threonine dehydratase: ilvA (MJO57_09055), MJO57_16525.
S-Adenosyl-L-homocysteine <=> S-Ribosyl-L-homocysteine. S-Adenosyl-L-homocysteine + H2O <=> S-Ribosyl-L-homocysteine + Adenine (R00194, EC 3.2.2.9). Catalysed by adenosylhomocysteine nucleosidase: MJO57_10560, MJO57_19530.
Ammonia <=> L-Glutamine. ATP + L-Glutamate + Ammonia <=> ADP + Orthophosphate + L-Glutamine (R00253, EC 6.3.1.2). Catalysed by glutamine synthetase: glnA (MJO57_02170), MJO57_09835, MJO57_23580.
Pseudaminic acid <=> CMP-pseudaminic acid. Pseudaminic acid + CTP <=> CMP-pseudaminic acid + Diphosphate (R09843, EC 2.7.7.81). Catalysed by pseudaminic acid cytidylyltransferase: pseF (MJO57_15330).
(2R)-3-Sulfolactate <=> 3-Sulfopyruvate. (2R)-3-Sulfolactate + NAD+ <=> 3-Sulfopyruvate + NADH + H+ (R07136, EC 1.1.1.37). Catalysed by malate dehydrogenase: MJO57_03265.
3-Oxopropanoate <=> Acetyl-CoA. 3-Oxopropanoate + CoA + NAD+ <=> Acetyl-CoA + CO2 + NADH + H+ (R00705, EC 1.2.1.18, 1.2.1.27). Catalysed by malonate-semialdehyde dehydrogenase (acetylating) / methylmalonate-semialdehyde dehydrogenase: MJO57_21150.
3-Oxopropanoate <=> Acetyl-CoA. 3-Oxopropanoate + CoA + NADP+ <=> Acetyl-CoA + CO2 + NADPH + H+ (R00706, EC 1.2.1.18). Catalysed by malonate-semialdehyde dehydrogenase (acetylating) / methylmalonate-semialdehyde dehydrogenase: MJO57_21150.
Nitrate <=> Nitrite. Nitrite + Acceptor + H2O <=> Nitrate + Reduced acceptor (R00798, EC 1.7.99.-). Catalysed by nitrate reductase (cytochrome), electron transfer subunit: MJO57_19455.
Acetoacetate <=> (R)-3-Hydroxybutanoate. (R)-3-Hydroxybutanoate + NAD+ <=> Acetoacetate + NADH + H+ (R01361, EC 1.1.1.30). Catalysed by 3-hydroxybutyrate dehydrogenase: MJO57_07240.
L-Serine <=> Pyruvate. L-Serine <=> Pyruvate + Ammonia (R00220, EC 4.3.1.17, 4.3.1.19). Catalysed by L-serine dehydratase: MJO57_14620, MJO57_16765; threonine dehydratase: ilvA, MJO57_16525.
8-Amino-7-(carboxyamino)nonanoate <=> Dethiobiotin. 8-Amino-7-(carboxyamino)nonanoate + ATP <=> Dethiobiotin + ADP + Orthophosphate (R12934, EC 6.3.3.3). Catalysed by dethiobiotin synthetase: bioD.
CDP-4-dehydro-6-deoxy-D-glucose <=> CDP-4-dehydro-3,6-dideoxy-D-glucose. CDP-4-dehydro-3,6-dideoxy-D-glucose + NAD+ + H2O <=> CDP-4-dehydro-6-deoxy-D-glucose + NADH + H+ (R03391, EC 1.17.1.1). Catalysed by CDP-4-dehydro-6-deoxyglucose reductase, E3: MJO57_32190.
CDP-4-dehydro-6-deoxy-D-glucose <=> CDP-4-dehydro-3,6-dideoxy-D-glucose. CDP-4-dehydro-3,6-dideoxy-D-glucose + NADP+ + H2O <=> CDP-4-dehydro-6-deoxy-D-glucose + NADPH + H+ (R03392, EC 1.17.1.1). Catalysed by CDP-4-dehydro-6-deoxyglucose reductase, E3: MJO57_32190.
Decaprenol phosphate + UDP-N-acetyl-D-glucosamine <=> GlcNAc-pyrophosphoryldecaprenol. UDP-N-acetyl-D-glucosamine + Decaprenol phosphate <=> UMP + GlcNAc-pyrophosphoryldecaprenol (R12075, EC 2.7.8.35). Catalysed by UDP-GlcNAc:undecaprenyl-phosphate/decaprenyl-phosphate GlcNAc-1-phosphate transferase: MJO57_15235.
1D-myo-Inositol 3-phosphate <=> myo-Inositol. 1D-myo-Inositol 3-phosphate + H2O <=> myo-Inositol + Orthophosphate (R01187, EC 3.1.3.25). Catalysed by myo-inositol-1(or 4)-monophosphatase: MJO57_13070.
gamma-L-Glutamylputrescine <=> gamma-Glutamyl-gamma-aminobutyraldehyde. gamma-L-Glutamylputrescine + H2O + Oxygen <=> gamma-Glutamyl-gamma-aminobutyraldehyde + Ammonia + Hydrogen peroxide (R07415, EC 1.4.3.-). Catalysed by gamma-glutamylputrescine oxidase: MJO57_09460, MJO57_23575.
(S)-Malate <=> Pyruvate + CO2. (S)-Malate + NADP+ <=> Pyruvate + CO2 + NADPH + H+ (R00216, EC 1.1.1.40). Catalysed by malate dehydrogenase (oxaloacetate-decarboxylating)(NADP+): MJO57_25030.
sn-Glycerol 3-phosphate <=> 1-Acyl-sn-glycerol 3-phosphate. sn-Glycerol 3-phosphate + Acyl-CoA <=> 1-Acyl-sn-glycerol 3-phosphate + CoA (R00851, EC 2.3.1.15). Catalysed by glycerol-3-phosphate O-acyltransferase: plsB (MJO57_09440).
1-Acyl-sn-glycerol 3-phosphate <=> Phosphatidate. Phosphatidate + CoA <=> 1-Acyl-sn-glycerol 3-phosphate + Acyl-CoA (R02241, EC 2.3.1.51). Catalysed by 1-acyl-sn-glycerol-3-phosphate acyltransferase: MJO57_00030.
dTDP-4-dehydro-beta-L-rhamnose <=> dTDP-L-rhamnose. dTDP-L-rhamnose + NADP+ <=> dTDP-4-dehydro-beta-L-rhamnose + NADPH + H+ (R02777, EC 1.1.1.133). Catalysed by dTDP-4-dehydrorhamnose reductase: MJO57_07060.
(S)-1-Pyrroline-5-carboxylate <=> L-Proline. L-Proline + NAD+ <=> (S)-1-Pyrroline-5-carboxylate + NADH + H+ (R01248, EC 1.5.1.2). Catalysed by pyrroline-5-carboxylate reductase: proC.
3-(Methylthio)propanoyl-CoA <=> 3-(Methylthio)acryloyl-CoA. 3-(Methylthio)propanoyl-CoA + Acceptor <=> 3-(Methylthio)acryloyl-CoA + Reduced acceptor (R11130, EC 1.3.99.41). Catalysed by 3-(methylsulfanyl)propanoyl-CoA dehydrogenase: MJO57_02300, MJO57_02335.
Prephenate <=> Phenylpyruvate. Prephenate <=> Phenylpyruvate + H2O + CO2 (R01373, EC 4.2.1.51). Catalysed by chorismate mutase / prephenate dehydratase: pheA.
Phenylpyruvate <=> L-Phenylalanine. L-Phenylalanine + 2-Oxoglutarate <=> Phenylpyruvate + L-Glutamate (R00694, EC 2.6.1.1, 2.6.1.9). Catalysed by aspartate aminotransferase: MJO57_08320, MJO57_13665; histidinol-phosphate aminotransferase: MJO57_06195, hisC.
Prephenate <=> 3-(4-Hydroxyphenyl)pyruvate. Prephenate + NAD+ <=> 3-(4-Hydroxyphenyl)pyruvate + CO2 + NADH + H+ (R01728, EC 1.3.1.12). Catalysed by cyclohexadieny/prephenate dehydrogenase / 3-phosphoshikimate 1-carboxyvinyltransferase: MJO57_13630.
alpha-D-Glucose 6-phosphate <=> D-Glucose 1-phosphate. D-Glucose 1-phosphate <=> alpha-D-Glucose 6-phosphate (R00959, EC 5.4.2.2). Catalysed by phosphoglucomutase: pgm.
L-Arogenate <=> L-Phenylalanine. L-Arogenate <=> L-Phenylalanine + H2O + CO2 (R00691, EC 4.2.1.51). Catalysed by chorismate mutase / prephenate dehydratase: pheA.
GDP-4-dehydro-6-deoxy-D-mannose <=> GDP-L-fucose. GDP-L-fucose + NADP+ <=> GDP-4-dehydro-6-deoxy-D-mannose + NADPH + H+ (R05692, EC 1.1.1.271). Catalysed by GDP-L-fucose synthase: MJO57_17195, MJO57_27155.
Hexadecanoic acid <=> Palmitoyl-CoA. ATP + Hexadecanoic acid + CoA <=> AMP + Palmitoyl-CoA + Diphosphate (R01280, EC 6.2.1.3). Catalysed by long-chain-fatty-acid---CoA ligase: MJO57_01410, MJO57_07435, MJO57_11615, MJO57_21175.
D-Ribose 5-phosphate <=> 5-Phospho-alpha-D-ribose 1-diphosphate. ATP + D-Ribose 5-phosphate <=> AMP + 5-Phospho-alpha-D-ribose 1-diphosphate (R01049, EC 2.7.6.1). Catalysed by ribose-phosphate pyrophosphokinase: MJO57_24020.
2-Oxoadipate <=> Glutaryl-CoA. 2-Oxoadipate + CoA + NAD+ <=> Glutaryl-CoA + CO2 + NADH + H+ (R01933, EC 1.2.1.-). Catalysed by dihydrolipoyl dehydrogenase: lpdA; 2-oxoglutarate dehydrogenase E2 component (dihydrolipoamide succinyltransferase): odhB.
Malonyl-[acyl-carrier protein] + Hexadecanoyl-[acp] <=> 3-Oxostearoyl-[acp]. Hexadecanoyl-[acp] + Malonyl-[acyl-carrier protein] <=> 3-Oxostearoyl-[acp] + Acyl-carrier protein + CO2 (R07762, EC 2.3.1.179, 2.3.1.41). Catalysed by 3-oxoacyl-[acyl-carrier-protein] synthase I: fabB; 3-oxoacyl-[acyl-carrier-protein] synthase II: fabF.
3-Oxostearoyl-[acp] <=> (3R)-3-Hydroxyoctadecanoyl-[acyl-carrier protein]. 3-Oxostearoyl-[acp] + NADPH + H+ <=> (3R)-3-Hydroxyoctadecanoyl-[acyl-carrier protein] + NADP+ (R07763, EC 1.1.1.100). Catalysed by 3-oxoacyl-[acyl-carrier protein] reductase: MJO57_04935, fabG, MJO57_26510.
(3R)-3-Hydroxyoctadecanoyl-[acyl-carrier protein] <=> (2E)-Octadecenoyl-[acp]. (3R)-3-Hydroxyoctadecanoyl-[acyl-carrier protein] <=> (2E)-Octadecenoyl-[acp] + H2O (R07764, EC 2.3.1.-, 4.2.1.-). Catalysed by 3-hydroxyacyl-[acyl-carrier-protein] dehydratase: fabZ.
Retinol <=> Retinal. Retinol + NAD+ <=> Retinal + NADH + H+ (R02124, EC 1.1.1.1). Catalysed by S-(hydroxymethyl)glutathione dehydrogenase / alcohol dehydrogenase: MJO57_14055.
CoA <=> Acyl-carrier protein. CoA + Apo-[acyl-carrier protein] <=> Adenosine 3',5'-bisphosphate + Acyl-carrier protein (R01625, EC 2.7.8.7). Catalysed by holo-[acyl-carrier protein] synthase: acpS (MJO57_13475).
Pantetheine 4'-phosphate <=> Dephospho-CoA. Dephospho-CoA + H2O <=> Pantetheine 4'-phosphate + AMP (R03036, EC 3.6.1.9). Catalysed by nucleoside triphosphate diphosphatase: mazG (MJO57_13520).
Butanoyl-CoA <=> Acetoacetyl-CoA. Butanoyl-CoA + Acetoacetate <=> Butanoic acid + Acetoacetyl-CoA (R01365, EC 2.8.3.9). Catalysed by acetate CoA/acetoacetate CoA-transferase alpha subunit: MJO57_30015.
Acetoacetyl-CoA <=> Acetoacetate. ATP + Acetoacetate + CoA <=> AMP + Diphosphate + Acetoacetyl-CoA (R01357, EC 6.2.1.16). Catalysed by acetoacetyl-CoA synthetase: MJO57_21105.
Acetoacetyl-CoA <=> Acetoacetate. Acetoacetyl-CoA + Acetate <=> Acetoacetate + Acetyl-CoA (R01359, EC 2.8.3.8). Catalysed by acetate CoA/acetoacetate CoA-transferase alpha subunit: MJO57_30015.
(S)-3-Hydroxybutanoyl-CoA <=> (R)-3-Hydroxybutanoyl-CoA (R03276, EC 5.1.2.3). Catalysed by 3-hydroxyacyl-CoA dehydrogenase / enoyl-CoA hydratase / 3-hydroxybutyryl-CoA epimerase / enoyl-CoA isomerase: fadB.
(R)-3-Hydroxybutanoyl-CoA <=> Poly-beta-hydroxybutyrate. n (R)-3-Hydroxybutanoyl-CoA <=> Poly-beta-hydroxybutyrate + n CoA (R04254, EC 2.3.1.304). Catalysed by poly[(R)-3-hydroxyalkanoate] polymerase subunit PhaC: phaC (MJO57_07800), phaC (MJO57_28570).
Poly-beta-hydroxybutyrate <=> (R)-3-((R)-3-Hydroxybutanoyloxy)butanoate. Poly-beta-hydroxybutyrate + H2O <=> Poly[(R)-3-hydroxybutanoate]x + (R)-3-((R)-3-Hydroxybutanoyloxy)butanoate (R05118, EC 3.1.1.75). Catalysed by poly(3-hydroxybutyrate) depolymerase: phaZ (MJO57_07245).
Crotonoyl-CoA <=> Butanoyl-CoA. Butanoyl-CoA + NAD+ <=> Crotonoyl-CoA + NADH + H+ (R01171, EC 1.3.1.44). Catalysed by enoyl-[acyl-carrier protein] reductase / trans-2-enoyl-CoA reductase (NAD+): MJO57_17490.
Propanoyl-CoA <=> Propanoyl phosphate. Propanoyl-CoA + Orthophosphate <=> Propanoyl phosphate + CoA (R00921, EC 2.3.1.8). Catalysed by phosphate acetyltransferase: pta.
Propanoyl-CoA <=> 2-Methylacetoacetyl-CoA. Propanoyl-CoA + Acetyl-CoA <=> CoA + 2-Methylacetoacetyl-CoA (R00927, EC 2.3.1.16). Catalysed by acetyl-CoA acyltransferase: MJO57_21355, fadA.
Propanoyl-CoA <=> Enzyme N6-(S-propyldihydrolipoyl)lysine. Propanoyl-CoA + Enzyme N6-(dihydrolipoyl)lysine <=> CoA + Enzyme N6-(S-propyldihydrolipoyl)lysine (R10998, EC 2.3.1.168). Catalysed by 2-oxoisovalerate dehydrogenase E2 component (dihydrolipoyl transacylase): MJO57_28335.
L-Glutamate <=> L-Glutamine. L-Glutamine + H2O <=> L-Glutamate + Ammonia (R00256, EC 3.5.1.2, 6.3.5.5). Catalysed by glutaminase: glsA (MJO57_21750); carbamoyl-phosphate synthase large subunit: carB; carbamoyl-phosphate synthase small subunit: carA.
L-Glutamate <=> D-Glutamate (R00260, EC 5.1.1.3). Catalysed by glutamate racemase: murI (MJO57_32115).
2-Oxoglutarate <=> L-Glutamate. 2 L-Glutamate + NADP+ <=> L-Glutamine + 2-Oxoglutarate + NADPH + H+ (R00114, EC 1.4.1.13). Catalysed by glutamate synthase (NADPH) large chain: gltB; glutamate synthase (NADPH) small chain: MJO57_24955.
L-Glutamate <=> (S)-1-Pyrroline-5-carboxylate. (S)-1-Pyrroline-5-carboxylate + NAD+ + 2 H2O <=> L-Glutamate + NADH + H+ (R00707, EC 1.2.1.88). Catalysed by RHH-type transcriptional regulator, proline utilization regulon repressor / proline dehydrogenase / delta 1-pyrroline-5-carboxylate dehydrogenase: putA.
2-Oxoglutarate <=> L-Glutamate. L-Glutamate + NAD+ + H2O <=> 2-Oxoglutarate + Ammonia + NADH + H+ (R00243, EC 1.4.1.2). Catalysed by glutamate dehydrogenase: MJO57_19175.
(4R)-4-Hydroxy-2-oxoglutarate <=> L-erythro-4-Hydroxyglutamate. L-erythro-4-Hydroxyglutamate + 2-Oxoglutarate <=> (4R)-4-Hydroxy-2-oxoglutarate + L-Glutamate (R05052, EC 2.6.1.1). Catalysed by aspartate aminotransferase: MJO57_08320, MJO57_13665.
L-erythro-4-Hydroxyglutamate <=> L-1-Pyrroline-3-hydroxy-5-carboxylate. L-1-Pyrroline-3-hydroxy-5-carboxylate + NAD+ + 2 H2O <=> L-erythro-4-Hydroxyglutamate + NADH + H+ (R04444, EC 1.2.1.88). Catalysed by RHH-type transcriptional regulator, proline utilization regulon repressor / proline dehydrogenase / delta 1-pyrroline-5-carboxylate dehydrogenase: putA.
L-erythro-4-Hydroxyglutamate <=> L-1-Pyrroline-3-hydroxy-5-carboxylate. L-1-Pyrroline-3-hydroxy-5-carboxylate + NADP+ + 2 H2O <=> L-erythro-4-Hydroxyglutamate + NADPH + H+ (R04445, EC 1.2.1.88). Catalysed by RHH-type transcriptional regulator, proline utilization regulon repressor / proline dehydrogenase / delta 1-pyrroline-5-carboxylate dehydrogenase: putA.
L-erythro-4-Hydroxyglutamate <=> L-4-Hydroxyglutamate semialdehyde. L-erythro-4-Hydroxyglutamate + NADH + H+ <=> L-4-Hydroxyglutamate semialdehyde + NAD+ + H2O (R05051, EC 1.2.1.88). Catalysed by RHH-type transcriptional regulator, proline utilization regulon repressor / proline dehydrogenase / delta 1-pyrroline-5-carboxylate dehydrogenase: putA.
L-Serine + Glyoxylate <=> Glycine + Hydroxypyruvate. L-Serine + Pyruvate <=> Hydroxypyruvate + L-Alanine (R00585, EC 2.6.1.51). Catalysed by alanine-glyoxylate transaminase / serine-glyoxylate transaminase / serine-pyruvate transaminase: MJO57_21155.
Pyridoxine <=> Pyridoxine phosphate. ATP + Pyridoxine <=> ADP + Pyridoxine phosphate (R01909, EC 2.7.1.35). Catalysed by pyridoxine kinase: pdxY (MJO57_30785).
Pyridoxine <=> Pyridoxine phosphate. Pyridoxine + Orthophosphate <=> Pyridoxine phosphate + H2O (R01911, EC 3.1.3.74). Catalysed by sugar-phosphatase / pyridoxal phosphatase: MJO57_22415.
Glycine <=> L-2-Amino-3-oxobutanoic acid. Acetyl-CoA + Glycine <=> CoA + L-2-Amino-3-oxobutanoic acid (R00371, EC 2.3.1.29). Catalysed by glycine C-acetyltransferase: MJO57_09635.
L-Threonine <=> L-2-Amino-3-oxobutanoic acid. L-Threonine + NAD+ <=> L-2-Amino-3-oxobutanoic acid + NADH + H+ (R01465, EC 1.1.1.103). Catalysed by threonine 3-dehydrogenase: tdh (MJO57_09640).
L-Aspartate <=> N-Acetyl-L-aspartate. N-Acetyl-L-aspartate + H2O <=> Acetate + L-Aspartate (R00488, EC 3.5.1.15). Catalysed by aspartoacylase: MJO57_06715.
L-Aspartate <=> D-Aspartate (R00491, EC 5.1.1.13). Catalysed by aspartate racemase: MJO57_30445.
Acetate <=> Acetyl adenylate. ATP + Acetate <=> Diphosphate + Acetyl adenylate (R00316, EC 6.2.1.1). Catalysed by acetyl-CoA synthetase: acs.
Acetyl adenylate <=> Acetyl-CoA. Acetyl adenylate + CoA <=> AMP + Acetyl-CoA (R00236, EC 6.2.1.1). Catalysed by acetyl-CoA synthetase: acs.
Acetyl phosphate <=> Acetate. Acetyl phosphate + H2O <=> Acetate + Orthophosphate (R00317, EC 3.6.1.7). Catalysed by acylphosphatase: MJO57_20490.
Pyruvate <=> Acetyl-CoA. Pyruvate + CoA + NAD+ <=> Acetyl-CoA + CO2 + NADH + H+ (R00209, EC 1.2.1.104). Catalysed by pyruvate dehydrogenase E1 component: aceE (MJO57_31675); dihydrolipoyl dehydrogenase: lpdA; pyruvate dehydrogenase E2 component (dihydrolipoyllysine-residue acetyltransferase): aceF (MJO57_31670).
Pyruvate <=> Acetyl-CoA. Acetyl-CoA + Formate <=> CoA + Pyruvate (R00212, EC 2.3.1.54). Catalysed by formate C-acetyltransferase: pflB (MJO57_17045).
Pyruvate <=> (S)-Lactate. (S)-Lactate + NAD+ <=> Pyruvate + NADH + H+ (R00703, EC 1.1.1.27). Catalysed by L-lactate dehydrogenase: MJO57_10045.
Pyruvate <=> L-Cysteine. L-Cysteine + H2O <=> Hydrogen sulfide + Pyruvate + Ammonia (R00782, EC 4.4.1.13, 4.4.1.28). Catalysed by cysteine-S-conjugate beta-lyase: MJO57_10885; L-cysteine desulfidase: MJO57_04150.
L-Cystine <=> Thiocysteine. L-Cystine + H2O <=> Pyruvate + Ammonia + Thiocysteine (R02408, EC 4.4.1.13). Catalysed by cysteine-S-conjugate beta-lyase: MJO57_10885.
L-Cysteate <=> 3-Sulfopyruvate. L-Cysteate + 2-Oxoglutarate <=> 3-Sulfopyruvate + L-Glutamate (R02433, EC 2.6.1.1). Catalysed by aspartate aminotransferase: MJO57_08320, MJO57_13665.
D-Alanine <=> D-Alanyl-D-alanine. ATP + 2 D-Alanine <=> ADP + Orthophosphate + D-Alanyl-D-alanine (R01150, EC 6.3.2.4). Catalysed by D-alanine-D-alanine ligase: MJO57_22500, MJO57_24005.
Pyruvate <=> Mercaptopyruvate. Mercaptopyruvate + Thioredoxin <=> Hydrogen sulfide + Pyruvate + Thioredoxin disulfide (R03105, EC 2.8.1.2). Catalysed by thiosulfate/3-mercaptopyruvate sulfurtransferase: MJO57_00255, MJO57_21465.
3-Sulfinylpyruvate <=> 3-Sulfino-L-alanine. 3-Sulfino-L-alanine + 2-Oxoglutarate <=> 3-Sulfinylpyruvate + L-Glutamate (R02619, EC 2.6.1.1). Catalysed by aspartate aminotransferase: MJO57_08320, MJO57_13665.
L-Cysteine + [Enzyme]-cysteine <=> [Enzyme]-S-sulfanylcysteine. [Enzyme]-cysteine + L-Cysteine <=> [Enzyme]-S-sulfanylcysteine + L-Alanine (R07460, EC 2.8.1.7). Catalysed by cysteine desulfurase: MJO57_13100.
3-Sulfino-L-alanine <=> Hypotaurine. 3-Sulfino-L-alanine <=> Hypotaurine + CO2 (R02466, EC 4.1.1.15). Catalysed by glutamate decarboxylase: MJO57_29645.
Taurine <=> L-Cysteate. L-Cysteate <=> Taurine + CO2 (R01682, EC 4.1.1.15). Catalysed by glutamate decarboxylase: MJO57_29645.
Mercaptopyruvate <=> L-Cysteine. L-Cysteine + 2-Oxoglutarate <=> Mercaptopyruvate + Glutamate (R00896, EC 2.6.1.1). Catalysed by aspartate aminotransferase: MJO57_08320, MJO57_13665.
Methylglyoxal <=> Hydroxyacetone. Methylglyoxal + NADPH + H+ <=> Hydroxyacetone + NADP+ (R02528, EC 1.1.1.-). Catalysed by NADP-dependent alcohol dehydrogenase: MJO57_16960.
Phosphoenolpyruvate <=> Pyruvate. Nucleoside triphosphate + Pyruvate <=> NDP + Phosphoenolpyruvate (R02320, EC 2.7.1.40). Catalysed by pyruvate kinase: pykF, pyk.
Oxaloacetate <=> L-Aspartate. L-Aspartate + H2O + Oxygen <=> Oxaloacetate + Ammonia + Hydrogen peroxide (R00357, EC 1.4.3.16). Catalysed by L-aspartate oxidase: nadB.
Oxaloacetate <=> Pyruvate. Oxaloacetate + 2 Sodium cation <=> Pyruvate + CO2 + 2 Sodium cation (R12212, EC 7.2.4.2). Catalysed by oxaloacetate decarboxylase (Na+ extruding) subunit alpha: oadA (MJO57_17070); oxaloacetate decarboxylase (Na+ extruding) subunit gamma: MJO57_17075; carboxybiotin decarboxylase: MJO57_17065.
2-Oxoglutarate <=> Succinyl-CoA. 2-Oxoglutarate + CoA + NAD+ <=> Succinyl-CoA + CO2 + NADH + H+ (R08549, EC 1.2.1.105). Catalysed by 2-oxoglutarate dehydrogenase E1 component: MJO57_20030; dihydrolipoyl dehydrogenase: lpdA; 2-oxoglutarate dehydrogenase E2 component (dihydrolipoamide succinyltransferase): odhB.
D-Glutamate <=> D-Glutamine. D-Glutamine + H2O <=> D-Glutamate + Ammonia (R01579, EC 3.5.1.2). Catalysed by glutaminase: glsA.
2-Methylprop-2-enoyl-CoA <=> (S)-3-Hydroxyisobutyryl-CoA. 2-Methylprop-2-enoyl-CoA + H2O <=> (S)-3-Hydroxyisobutyryl-CoA (R04224, EC 4.2.1.17). Catalysed by 3-hydroxyacyl-CoA dehydrogenase / enoyl-CoA hydratase / 3-hydroxybutyryl-CoA epimerase / enoyl-CoA isomerase: fadB.
(S)-3-Hydroxyisobutyrate <=> (S)-Methylmalonate semialdehyde. (S)-3-Hydroxyisobutyrate + NAD+ <=> (S)-Methylmalonate semialdehyde + NADH + H+ (R05066, EC 1.1.1.31). Catalysed by 3-hydroxyisobutyrate dehydrogenase: mmsB (MJO57_17455).
(S)-Methylmalonate semialdehyde <=> Propanoyl-CoA. (S)-Methylmalonate semialdehyde + CoA + NAD+ <=> Propanoyl-CoA + CO2 + NADH + H+ (R00935, EC 1.2.1.27). Catalysed by malonate-semialdehyde dehydrogenase (acetylating) / methylmalonate-semialdehyde dehydrogenase: MJO57_21150.
2-Methylpropanoyl-CoA <=> [Dihydrolipoyllysine-residue (2-methylpropanoyl)transferase] S-(2-methylpropanoyl)dihydrolipoyllysine. 2-Methylpropanoyl-CoA + Enzyme N6-(dihydrolipoyl)lysine <=> CoA + [Dihydrolipoyllysine-residue (2-methylpropanoyl)transferase] S-(2-methylpropanoyl)dihydrolipoyllysine (R02662, EC 2.3.1.168). Catalysed by 2-oxoisovalerate dehydrogenase E2 component (dihydrolipoyl transacylase): MJO57_28335.
Phenylpyruvate <=> 2-Hydroxyphenylacetate. Phenylpyruvate + Oxygen <=> 2-Hydroxyphenylacetate + CO2 (R01372, EC 1.13.11.27). Catalysed by 4-hydroxyphenylpyruvate dioxygenase: hppD.
L-Phenylalanine <=> 2-Phenylacetamide. L-Phenylalanine + Oxygen <=> 2-Phenylacetamide + CO2 (R00698, EC 1.11.1.21). Catalysed by catalase-peroxidase: katG (MJO57_06720).
L-Phenylalanine <=> L-Tyrosine. Tetrahydrobiopterin + L-Phenylalanine + Oxygen <=> Dihydrobiopterin + L-Tyrosine + H2O (R01795, EC 1.14.16.1). Catalysed by phenylalanine-4-hydroxylase: phhA (MJO57_14085).
4-Coumaryl alcohol <=> p-Hydroxyphenyl lignin (R04007, EC 1.11.1.21). Catalysed by catalase-peroxidase: katG.
Coniferyl alcohol <=> Guaiacyl lignin (R02596, EC 1.11.1.21). Catalysed by catalase-peroxidase: katG.
Sinapyl alcohol <=> Syringyl lignin (R03919, EC 1.11.1.21). Catalysed by catalase-peroxidase: katG.
Itaconate <=> Itaconyl-CoA. ATP + Itaconate + CoA <=> ADP + Orthophosphate + Itaconyl-CoA (R02404, EC 6.2.1.5). Catalysed by succinyl-CoA synthetase alpha subunit: sucD; succinyl-CoA synthetase beta subunit: sucC.
Glycerone phosphate <=> Methylglyoxal. Glycerone phosphate <=> Methylglyoxal + Orthophosphate (R01016, EC 4.2.3.3). Catalysed by methylglyoxal synthase: MJO57_17055.
D-Fructose 6-phosphate <=> D-Fructose 1,6-bisphosphate. Diphosphate + D-Fructose 6-phosphate <=> Orthophosphate + D-Fructose 1,6-bisphosphate (R00764, EC 2.7.1.90). Catalysed by ATP-dependent phosphofructokinase / diphosphate-dependent phosphofructokinase: MJO57_04885.
GTP <=> GMP. GTP + H2O <=> GMP + Diphosphate (R00426, EC 3.6.1.9). Catalysed by nucleoside triphosphate diphosphatase: mazG.

Name of this pathway: Metabolic pathways - Endozoicomonas sp. SCSIO W0465
KEGG pathway enw01100
